One subsystem of lane122s000602_bin.1.o (franciscozorrilla/soil_auxo), a genome-scale metabolic model of an organism or community that the file does not name: 34 reactions and 30 genes.
The model file names no subsystems; reactions are grouped by the subsystem or pathway that their identifiers have in BiGG, VMH, KEGG or MetaCyc, so a group may be only a fragment of its pathway.

reaction | equation | compartment | EC | gene rule | PMID
Cuprous Oxidase (Cu+1) | 4 Cu+ + 4 H+ + O2 => 4 Copper + 2 H2O | periplasm | 1.16.3 | k141_3059_flag_1_multi_7_1410_len_5405_2 | -
Copper (Cu+2) ABC transporter (periplasm) | ATP [cytosol] + Copper [cytosol] + H2O [cytosol] => ADP [cytosol] + Copper [periplasm] + H+ [cytosol] + Phosphate [cytosol] | several | 3.6.3.4 | k141_304406_flag_1_multi_9_0000_len_12106_3 | -
FMNH2-dependent monooxygenase | Reduced FMN + Isethionic acid + O2 => FMN C17H19N4O9P + Glycolaldehyde + H2O + H+ + Sulfite | cytosol | 1.14.14.5 | k141_16796_flag_0_multi_7_0000_len_11662_3 or k141_293522_flag_0_multi_6_6598_len_9646_8 | -
FMNH2-dependent monooxygenase (methanesulfonate) | Reduced FMN + Methanesulfonate + O2 => Formaldehyde + FMN C17H19N4O9P + H2O + H+ + Sulfite | cytosol | 1.14.14.34, 1.14.14.5 | k141_16796_flag_0_multi_7_0000_len_11662_3 or k141_293522_flag_0_multi_6_6598_len_9646_8 | -
FMNH2-dependent monooxygenase (ethanesulfonate) | Ethanesulfonate + Reduced FMN + O2 => Acetaldehyde + FMN C17H19N4O9P + H2O + H+ + Sulfite | cytosol | - | k141_16796_flag_0_multi_7_0000_len_11662_3 or k141_293522_flag_0_multi_6_6598_len_9646_8 | -
FMNH2-dependent monooxygenase (butanesulfonate) | Butanesulfonate + Reduced FMN + O2 => Butanal + FMN C17H19N4O9P + H2O + H+ + Sulfite | cytosol | 1.14.14.5 | k141_16796_flag_0_multi_7_0000_len_11662_3 or k141_293522_flag_0_multi_6_6598_len_9646_8 | -
FMNH2-dependent monooxygenase (sulfoacetate) | Reduced FMN + O2 + Sulfoacetate => FMN C17H19N4O9P + Glyoxylate + H2O + H+ + Sulfite | cytosol | - | k141_16796_flag_0_multi_7_0000_len_11662_3 or k141_293522_flag_0_multi_6_6598_len_9646_8 | -
Iron (II) transport via ABC system (periplasm) | ATP [cytosol] + Fe2+ [periplasm] + H2O [cytosol] => ADP [cytosol] + Fe2+ [cytosol] + H+ [cytosol] + Phosphate [cytosol] | several | - | k141_256158_flag_0_multi_8_0000_len_17796_4 | -
Iron (II) transport in via proton symport (periplasm) | Fe2+ [periplasm] + H+ [periplasm] => Fe2+ [cytosol] + H+ [cytosol] | several | - | k141_166403_flag_0_multi_7_9887_len_14990_6 | -
Enterochelin transport (secretion periplasm) | Enterochelin [periplasm] + H+ [periplasm] => Enterochelin [extracellular space] + H+ [cytosol] | several | - | - | -
Ferroxidase | 4 Fe2+ + 4 H+ + O2 => 4 Iron (Fe3+) + 2 H2O | periplasm | 1.16.3.1 | k141_3059_flag_1_multi_7_1410_len_5405_2 | -
Potassium ABC transporter (periplasm) | ATP [cytosol] + H2O [cytosol] + Potassium [periplasm] => ADP [cytosol] + H+ [cytosol] + Potassium [cytosol] + Phosphate [cytosol] | several | 3.6.3.10, 3.6.3.12 | (k141_459273_flag_1_multi_7_0168_len_7444_5 and k141_459273_flag_1_multi_7_0168_len_7444_7) or (k141_459273_flag_1_multi_7_0168_len_7444_5 and k141_459273_flag_1_multi_7_0168_len_7444_7 and k141_59246_flag_0_multi_5_4793_len_3661_4) | -
Potassium transport in via proton symport (periplasm) | H+ [periplasm] + Potassium [periplasm] => H+ [cytosol] + Potassium [cytosol] | several | - | k141_675844_flag_1_multi_7_0000_len_5058_2 or k141_677343_flag_1_multi_13_0000_len_131524_158 or k141_87457_flag_0_multi_6_0018_len_5265_4 | -
Sodium proton antiporter (H:NA is 2) (periplasm) | 2 H+ [periplasm] + Sodium [cytosol] => 2 H+ [cytosol] + Sodium [periplasm] | several | - | k141_457688_flag_0_multi_7_3837_len_22575_8 | -
Ammonia reversible transport (periplasm) | Ammonium [periplasm] <=> Ammonium [cytosol] | several | - | none (spontaneous) | -
O2 transport via diffusion (periplasm) | O2 [periplasm] <=> O2 [cytosol] | several | - | none (spontaneous) | -
Phosphate transport via ABC system (uptake, periplasm) | ATP [cytosol] + H2O [cytosol] + Phosphate [periplasm] => ADP [cytosol] + H+ [cytosol] + 2 Phosphate [cytosol] | several | 3.6.3.27 | k141_391733_flag_1_multi_7_0210_len_22694_2 or (k141_391733_flag_1_multi_7_0210_len_22694_1 and k141_391733_flag_1_multi_7_0210_len_22694_2) or (k141_391733_flag_1_multi_7_0210_len_22694_1 and k141_391733_flag_1_multi_7_0210_len_22694_2 and k141_391733_flag_1_multi_7_0210_len_22694_3 and k141_569952_flag_1_multi_9_0000_len_5651_1) | -
Salmochelin S4 Fe III transport via ABC system periplasm | ATP [cytosol] + H2O [cytosol] + Salmochelin-S4-Fe-III [periplasm] => ADP [cytosol] + H+ [cytosol] + Phosphate [cytosol] + Salmochelin-S4-Fe-III [cytosol] | several | - | k141_76821_flag_0_multi_8_9967_len_28843_17 | -
Salmochelin S4 Fe III reduction Fe III unloading | FADH2 + 2 Salmochelin-S4-Fe-III => FAD + 2 Fe2+ + 4 H+ + 2 Salmochelin-S4 | cytosol | - | - | -
Salmochelin S4 transport secretion periplasm | H+ [periplasm] + Salmochelin-S4 [periplasm] => H+ [cytosol] + Salmochelin-S4 [extracellular space] | several | - | - | -
Cadmium (Cd+2) transport out via proton antiport (periplasm) | Cadmium [cytosol] + H+ [periplasm] => Cadmium [periplasm] + H+ [cytosol] | several | - | k141_452864_flag_0_multi_8_8239_len_9428_11 or k141_731895_flag_1_multi_9_0000_len_12403_11 | -
Cadmium (+2) transport in via permease (no H+) | Cadmium [periplasm] => Cadmium [cytosol] | several | - | - | -
Chloride transport out via proton antiport (2:1) (periplasm) | 2 Chloride [cytosol] + H+ [periplasm] => 2 Chloride [periplasm] + H+ [cytosol] | several | - | k141_484417_flag_0_multi_8_3498_len_9439_2 | -
Chloride ion transport in via diffusion (periplasm) | Chloride [periplasm] => Chloride [cytosol] | several | - | - | -
Cobalt (Co+2) transport out via proton antiport (periplasm) | Co2+ [cytosol] + H+ [periplasm] => Co2+ [periplasm] + H+ [cytosol] | several | - | k141_452864_flag_0_multi_8_8239_len_9428_11 or k141_731895_flag_1_multi_9_0000_len_12403_11 | -
Cobalt II transport via ABC system periplasm I | ATP [cytosol] + Co2+ [periplasm] + H2O [cytosol] => ADP [cytosol] + Co2+ [cytosol] + H+ [cytosol] + Phosphate [cytosol] | several | - | k141_4015_flag_1_multi_6_6878_len_14319_10 | -
Magnesium (Mg+2) transport in/out via proton antiport (periplasm) | 2 H+ [periplasm] + Magnesium [cytosol] => 2 H+ [cytosol] + Magnesium [periplasm] | several | - | - | -
Magnesium (Mg+2) ABC transporter (ubtake, periplasm) | ATP [cytosol] + H2O [cytosol] + Magnesium [periplasm] => ADP [cytosol] + H+ [cytosol] + Magnesium [cytosol] + Phosphate [cytosol] | several | 3.6.3.2 | k141_256758_flag_1_multi_7_6302_len_17254_2 | -
Manganese (Mn+2) transport out via proton antiport (periplasm) | H+ [periplasm] + Manganese [cytosol] => H+ [cytosol] + Manganese [periplasm] | several | - | k141_452864_flag_0_multi_8_8239_len_9428_11 or k141_731895_flag_1_multi_9_0000_len_12403_11 | -
Manganese Mn2 transport via ABC system periplasm | ATP [cytosol] + H2O [cytosol] + Manganese [periplasm] => ADP [cytosol] + H+ [cytosol] + Manganese [cytosol] + Phosphate [cytosol] | several | 3.6.3.35 | k141_276711_flag_1_multi_9_2356_len_26604_15 or k141_682691_flag_0_multi_2_1024_len_2446_2 | -
Nickle (Ni+2) transport out via proton antiport (periplasm) | H+ [periplasm] + Nickel [cytosol] => H+ [cytosol] + Nickel [periplasm] | several | - | k141_452864_flag_0_multi_8_8239_len_9428_11 or k141_731895_flag_1_multi_9_0000_len_12403_11 | -
Nickel transport via ABC system (uptake, periplasm) | ATP [cytosol] + H2O [cytosol] + Nickel [periplasm] => ADP [cytosol] + H+ [cytosol] + Nickel [cytosol] + Phosphate [cytosol] | several | 3.6.3.24 | k141_400092_flag_0_multi_9_0000_len_12907_8 or k141_709910_flag_1_multi_6_6333_len_21481_4 or k141_773081_flag_0_multi_5_7527_len_8227_9 | -
Zinc (Zn+2) transport out via proton antiport (periplasm) | H+ [periplasm] + Zinc [cytosol] => H+ [cytosol] + Zinc [periplasm] | several | - | k141_452864_flag_0_multi_8_8239_len_9428_11 or k141_731895_flag_1_multi_9_0000_len_12403_11 | -
Zinc (Zn+2) transport via ABC system (periplasm) | ATP [cytosol] + H2O [cytosol] + Zinc [periplasm] => ADP [cytosol] + H+ [cytosol] + Phosphate [cytosol] + Zinc [cytosol] | several | 3.6.3.5 | k141_439969_flag_1_multi_7_6814_len_3022_3 or k141_682691_flag_0_multi_2_1024_len_2446_2 or (k141_187466_flag_0_multi_5_5570_len_3353_5 and k141_439969_flag_1_multi_7_6814_len_3022_3) | -

Genes: k141_452864_flag_0_multi_8_8239_len_9428_11, k141_731895_flag_1_multi_9_0000_len_12403_11, k141_484417_flag_0_multi_8_3498_len_9439_2, k141_3059_flag_1_multi_7_1410_len_5405_2, k141_304406_flag_1_multi_9_0000_len_12106_3, k141_4015_flag_1_multi_6_6878_len_14319_10, k141_16796_flag_0_multi_7_0000_len_11662_3, k141_293522_flag_0_multi_6_6598_len_9646_8, k141_256158_flag_0_multi_8_0000_len_17796_4, k141_166403_flag_0_multi_7_9887_len_14990_6, k141_459273_flag_1_multi_7_0168_len_7444_5, k141_459273_flag_1_multi_7_0168_len_7444_7, k141_59246_flag_0_multi_5_4793_len_3661_4, k141_675844_flag_1_multi_7_0000_len_5058_2, k141_677343_flag_1_multi_13_0000_len_131524_158, k141_87457_flag_0_multi_6_0018_len_5265_4, k141_256758_flag_1_multi_7_6302_len_17254_2, k141_276711_flag_1_multi_9_2356_len_26604_15, k141_682691_flag_0_multi_2_1024_len_2446_2, k141_457688_flag_0_multi_7_3837_len_22575_8, k141_400092_flag_0_multi_9_0000_len_12907_8, k141_709910_flag_1_multi_6_6333_len_21481_4, k141_773081_flag_0_multi_5_7527_len_8227_9, k141_391733_flag_1_multi_7_0210_len_22694_2, k141_391733_flag_1_multi_7_0210_len_22694_1, k141_391733_flag_1_multi_7_0210_len_22694_3, k141_569952_flag_1_multi_9_0000_len_5651_1, k141_76821_flag_0_multi_8_9967_len_28843_17, k141_439969_flag_1_multi_7_6814_len_3022_3, k141_187466_flag_0_multi_5_5570_len_3353_5

Subsystem: Inorganic Ion Transport and Metabolism